One subsystem of AGORA2 Helicobacter pylori HPAG1, a genome-scale metabolic model of Helicobacter pylori HPAG1, version 2.01: 6 reactions and 6 genes.
Reactions are grouped by the subsystem they have in other AGORA2 strains.

reaction | equation | compartment | EC | gene rule | PMID
3, 4-Dihydroxyphenylethyleneglycol:NAD+ Oxidoreductase | 3,4-Dihydroxymandelaldehyde + H+ + NADH <=> 3,4-Dihydroxyphenylethyleneglycol + NAD+ | cytoplasm | 1.1.1.1 | HPAG1_RS05290 | -
Arogenate dehydrogenase (NAD+) | L-Arogenate + NAD+ <=> CO2 + NADH + L-tyrosine | cytoplasm | 1.3.1.43 | 357544.13.1375_24.peg | -
Tyrosine Transaminase | 2-Oxoglutarate + L-tyrosine <=> 3-(4-hydroxyphenyl)pyruvate + L-glutamate | cytoplasm | 2.6.1.1, 2.6.1.5, 2.6.1.57, 2.6.1.9 | 357544.13.678_10_21.peg | -
prephenate dehydrogenase | NAD+ + Prephenate => 3-(4-hydroxyphenyl)pyruvate + CO2 + NADH | cytoplasm | 1.3.1.12 | 357544.13.1375_24.peg | -
PrephenateNADP+ oxidoreductase(decarboxylating) | NADP+ + Prephenate => 3-(4-hydroxyphenyl)pyruvate + CO2 + NADPH | cytoplasm | 1.3.1.13 | HPAG1_RS06715 or WP_041200185.1 | -
ATP:[protein]-L-tyrosine O-phosphotransferase (receptor-type) | ATP + H+ + Protein tyrosine <=> Protein Tyrosine Phosphate + ADP | cytoplasm | - | WP_001168626.1 | -

Subsystem: Tyrosine metabolism